Pentose and glucuronate interconversions in Klebsiella pneumoniae 646 1568
Subsystem of AGORA2 Klebsiella pneumoniae 646 1568, a genome-scale metabolic model of Klebsiella pneumoniae 646 1568, version 2.01. It holds 33 reactions and 67 genes.
Reactions are grouped by the subsystem they have in other AGORA2 strains.

- 2-Dehydro-3-deoxy-L-pentonate <=> glycolaldehyde + Pyruvate in the cytoplasm. 2-dehydro-3-deoxy-D-pentonate aldolase, encoded by WP_004151527.1 or WP_002887558.1.
- 2-Dehydro-3-deoxy-D-fuconate <=> (R)-lactaldehyde + Pyruvate in the cytoplasm. 2-Dehydro-3-deoxy-D-fuconate glycolaldehyde, encoded by WP_004151527.1 or WP_002887558.1.
- H+ + (R)-lactaldehyde + NADH <=> (R)-propane-1,2-diol + NAD+ in the cytoplasm. lacaldehyde reductase (R-propane-1,2-diol forming) (EC 1.1.1.77), encoded by WP_004151075.1 or WP_002882871.1 or J054_RS08135.
- H+ + (R)-lactaldehyde + NADPH <=> (R)-propane-1,2-diol + NADP+ in the cytoplasm. Lacaldehyde reductase (R-propane-1,2-diol forming), NADPH (EC 1.1.1.21), encoded by J054_RS07870.
- D-ribulose 5-phosphate(2-) <=> D-Arabinose 5-phosphate in the cytoplasm. arabinose-5-phosphate isomerase (EC 5.3.1.13), encoded by J054_RS06245.
- D-Arabinose + ATP <=> ADP + D-Arabinose 5-phosphate + H+ in the cytoplasm. ATP:D-arabinose 5-phosphotransferase, encoded by J054_RS17465 or J054_RS04715.
- D-Arabitol + NAD+ <=> H+ + NADH + D-xylulose in the cytoplasm. D-arabitol dehydrogenase (EC 1.1.1.11), encoded by J054_RS02170 or WP_002912678.1 or J054_RS02170 or WP_002912678.1.
- aldehydo-D-xylose <=> D-xylulose in the cytoplasm. xylose isomerase (EC 5.3.1.5), encoded by WP_002891476.1 or J054_RS17810 or WP_002914200.1 or WP_002922139.1 or J054_RS23000 or WP_002923185.1 or WP_002884631.1 or J054_RS23200.
- L-arabinitol + NADP+ <=> L-arabinose + H+ + NADPH in the cytoplasm. L-arabinitol:NADP oxidoreductase (EC 1.1.1.21), no gene assigned.
- L-arabinose <=> L-Ribulose in the cytoplasm. L-arabinose isomerase (EC 5.3.1.4), encoded by J054_RS14430 or WP_002888357.1 or WP_002903312.1 or J054_RS15805 or J054_RS13890.
- D-Altronate => 2-Dehydro-3-deoxy-D-gluconate + H2O in the cytoplasm. altronate hydrolase (EC 4.2.1.7), encoded by J054_RS15210 or WP_002917898.1.
- 2-Dehydro-3-deoxy-D-gluconate + ATP => 2-Dehydro-3-deoxy-D-gluconate 6-phosphate + ADP + H+ in the cytoplasm. 2-dehydro-3-deoxygluconokinase (EC 2.7.1.178, 2.7.1.45), encoded by J054_RS22240.
- 2-Dehydro-3-deoxy-D-gluconate + NAD+ <=> 2,5-Diketo-3-deoxy-D-gluconate + H+ + NADH in the cytoplasm. 2-deoxy-D-gluconate 3-dehydrogenase, encoded by WP_002901621.1 or WP_002916003.1 or J054_RS07620 or J054_RS23835.
- ATP + D-glucuronate <=> 1-Phospho-alpha-D-glucuronate + ADP in the cytoplasm. ATP:D-glucuronate 1-phosphotransferase, encoded by J054_RS02150.
- 2-Dehydro-L-gulonate + H+ + NADPH <=> L-Idonate + NADP+ in the cytoplasm. 2-dehydro-L-gulonate reductase (NADPH), encoded by WP_002908285.1 or WP_002908287.1.
- 2-Deoxy-D-gluconate + NAD+ <=> 3-Dehydro-2-deoxy-D-gluconate + H+ + NADH in the cytoplasm. 2-deoxy-D-gluconate 3-dehydrogenase, encoded by J054_RS07620 or J054_RS23835 or WP_002901621.1 or WP_002916003.1.
- D-ribose <=> D-ribulose in the cytoplasm. D ribose aldose ketose isomerase, encoded by J054_RS23740.
- NAD+ + D-ribitol <=> H+ + NADH + D-ribulose in the cytoplasm. ribitol dehydrogenase (EC 1.1.1.56), encoded by J054_RS02155 or J054_RS02155.
- L-Galactono-1,4-lactone + O2 <=> L-ascorbate + Hydrogen peroxide + H+ in the cytoplasm. L-Galactono-1,4-lactone:oxygen 3-oxidoreductase, encoded by WP_002883453.1.
- gamma-D-Galactonolactone + H2O <=> D-Galactonate + H+ in the cytoplasm. D-Galactono-1,4-lactone hydroxyacylhydrolase, encoded by WP_002889433.1 or WP_002910438.1.
- ATP + D-Galacturonate <=> ADP + D-Galacturonate 1-phosphate in the cytoplasm. ATP:D-galacturonate 1-phosphotransferase, encoded by WP_002912442.1.
- D-glucuronate <=> D-Fructuronate in the cytoplasm. glucuronate isomerase (D-glucuronate) (EC 5.3.1.12), encoded by WP_002917899.1 or J054_RS15215.
- D-Mannonate + NAD+ <=> D-Fructuronate + H+ + NADH in the cytoplasm. Mannonate oxidoreductase (EC 1.1.1.57), encoded by WP_004151120.1 or WP_002903726.1 or J054_RS11645.
- D-Galacturonate <=> D-Tagaturonate in the cytoplasm. glucuronate isomerase (D-galacturonate) (EC 5.3.1.12), encoded by J054_RS15215 or WP_002917899.1.
- D-Altronate + NAD+ <=> H+ + NADH + D-Tagaturonate in the cytoplasm. tagaturonate reductase (EC 1.1.1.58), encoded by J054_RS18145 or WP_002887601.1 or WP_002904602.1 or J054_RS17505.
- 3-keto-L-gulonate-6-phosphate + H+ => CO2 + L-Xylulose 5-phosphate in the cytoplasm. 3-keto-L-gulonate 6-phosphate decarboxylase (EC 4.1.1.85), encoded by J054_RS12995.
- L-Ribulose 5-phosphate <=> L-Xylulose 5-phosphate in the cytoplasm. L-ribulose-5-phosphate 3-epimerase, encoded by 1304924.3.2489_38.peg or 1304924.3.3088_38.peg or 1304924.3.874_38.peg.
- D-Mannonate => 2-Dehydro-3-deoxy-D-gluconate + H2O in the cytoplasm. D-mannonate hydrolyase (EC 4.2.1.8), encoded by J054_RS01860 or WP_002912952.1 or J054_RS06180 or WP_002918448.1 or J054_RS06730.
- ATP + D-ribulose 5-phosphate(2-) <=> ADP + H+ + D-Ribulose 1,5-bisphosphate in the cytoplasm. ATP:D-ribulose-5-phosphate 1-phosphotransferase (EC 2.7.1.19), encoded by WP_002920153.1 or J054_RS14055.
- L-Ribulose 5-phosphate <=> D-xylulose 5-phosphate(2-) in the cytoplasm. L-ribulose-phosphate 4-epimerase (EC 5.1.3.4), encoded by J054_RS14425 or WP_002885687.1 or WP_002888353.1.
- ATP + L-xylulose <=> ADP + H+ + L-Xylulose 1-phosphate in the cytoplasm. Rhamnulokinase (EC 2.7.1.5), encoded by J054_RS25160 or WP_002882885.1.
- UDPglucose <=> H2O + UDP-4-dehydro-6-deoxy-D-glucose in the cytoplasm. UDP-glucose 4,6-hydro-lyase (UDP-4-dehydro-6-deoxy-D-glucose-forming), encoded by WP_002918448.1 or J054_RS06180 or J054_RS01860 or WP_002912952.1.
- H2O + 2 NAD+ + UDPglucose <=> 3 H+ + 2 NADH + UDP-D-glucuronate in the cytoplasm. UDPglucoseNAD+ oxidoreductase (EC 1.1.1.22), encoded by J054_RS20810 or WP_004175261.1.

Genes: WP_004151527.1, WP_002887558.1, J054_RS06245, J054_RS02170, WP_002912678.1, J054_RS15210, WP_002917898.1, J054_RS17465, J054_RS04715, J054_RS14430, WP_002888357.1, WP_002903312.1, J054_RS15805, J054_RS13890, J054_RS22240, WP_002901621.1, WP_002916003.1, J054_RS07620, J054_RS23835, J054_RS02150, WP_002908285.1, WP_002908287.1, J054_RS23740, WP_002883453.1, WP_002889433.1, WP_002910438.1, WP_002912442.1, WP_002917899.1, J054_RS15215, J054_RS12995, WP_004151075.1, WP_002882871.1, J054_RS08135, J054_RS07870, WP_004151120.1, WP_002903726.1, J054_RS11645, J054_RS01860, WP_002912952.1, J054_RS06180, WP_002918448.1, J054_RS06730, WP_002920153.1, J054_RS14055, 1304924.3.2489_38.peg, 1304924.3.3088_38.peg, 1304924.3.874_38.peg, J054_RS14425, WP_002885687.1, WP_002888353.1, J054_RS02155, J054_RS25160, WP_002882885.1, J054_RS18145, WP_002887601.1, WP_002904602.1, J054_RS17505, J054_RS20810, WP_004175261.1, WP_002891476.1, J054_RS17810, WP_002914200.1, WP_002922139.1, J054_RS23000, WP_002923185.1, WP_002884631.1, J054_RS23200